Pathway: Alanine, aspartate and glutamate metabolism - Acinetobacter baumannii TYTH-1
KEGG pathway abh00250
Organism: Acinetobacter baumannii TYTH-1 (Prokaryotes > Bacteria > other Gammaproteobacteria > Acinetobacter)
The steps and any description are KEGG's general ones. This genome's genes are matched to them by orthology.
Class: Metabolism > Amino acid metabolism

## GABA (gamma-Aminobutyrate) shunt (module M00027, partly present)
1) L-Glutamate => 4-Aminobutanoate. Reaction R00261. No gene is listed for this step.
2) 4-Aminobutanoate <=> Succinate semialdehyde. 4-Aminobutanoate + 2-Oxoglutarate <=> Succinate semialdehyde + L-Glutamate (R01648, EC 2.6.1.19). Catalysed by 4-aminobutyrate aminotransferase: M3Q_14.
3) Succinate semialdehyde => Succinate. Succinate semialdehyde + NAD+ + H2O <=> Succinate + NADH + H+ (R00713, EC 1.2.1.16). Catalysed by succinate-semialdehyde dehydrogenase / glutarate-semialdehyde dehydrogenase: M3Q_1052, M3Q_13, M3Q_1727. Alternatively: Succinate semialdehyde + NADP+ + H2O <=> Succinate + NADPH + H+ (R00714, EC 1.2.1.16, 1.2.1.79). Catalysed by succinate-semialdehyde dehydrogenase / glutarate-semialdehyde dehydrogenase: M3Q_1052, M3Q_13, M3Q_1727.

## Further reactions
- L-Glutamate <=> Ammonia + 2-Oxoglutarate. L-Glutamate + NAD+ + H2O <=> 2-Oxoglutarate + Ammonia + NADH + H+ (R00243, EC 1.4.1.3). Catalysed by glutamate dehydrogenase (NAD(P)+): M3Q_3564.
- L-Glutamate <=> Ammonia + 2-Oxoglutarate. L-Glutamate + NADP+ + H2O <=> 2-Oxoglutarate + Ammonia + NADPH + H+ (R00248, EC 1.4.1.13, 1.4.1.3, 1.4.1.4). Catalysed by glutamate dehydrogenase (NAD(P)+): M3Q_3564; glutamate dehydrogenase (NADP+): M3Q_1324; glutamate synthase (NADPH) large chain: M3Q_3615; glutamate synthase (NADPH) small chain: M3Q_3614.
- L-Glutamine + 2-Oxoglutarate => L-Glutamate. 2 L-Glutamate + NADP+ <=> L-Glutamine + 2-Oxoglutarate + NADPH + H+ (R00114, EC 1.4.1.13). Catalysed by glutamate synthase (NADPH) large chain: M3Q_3615; glutamate synthase (NADPH) small chain: M3Q_3614.
- L-Glutamate => L-Glutamine. ATP + L-Glutamate + Ammonia <=> ADP + Orthophosphate + L-Glutamine (R00253, EC 6.3.1.2). Catalysed by glutamine synthetase: M3Q_2816.
- L-Glutamine => Ammonia + L-Glutamate. L-Glutamine + H2O <=> L-Glutamate + Ammonia (R00256, EC 3.5.1.2, 3.5.1.38, 6.3.5.5). Catalysed by glutaminase: M3Q_1260; carbamoyl-phosphate synthase large subunit: M3Q_3161; carbamoyl-phosphate synthase small subunit: M3Q_3160; glutamin-(asparagin-)ase: M3Q_1853.
- L-Glutamine => Carbamoyl phosphate. 2 ATP + L-Glutamine + HCO3- + H2O <=> 2 ADP + Orthophosphate + L-Glutamate + Carbamoyl phosphate (R00575, EC 6.3.5.5). Catalysed by carbamoyl-phosphate synthase large subunit: M3Q_3161; carbamoyl-phosphate synthase small subunit: M3Q_3160.
- L-Glutamine => D-Glucosamine 6-phosphate. L-Glutamine + D-Fructose 6-phosphate <=> L-Glutamate + D-Glucosamine 6-phosphate (R00768, EC 2.6.1.16). Catalysed by glutamine---fructose-6-phosphate transaminase (isomerizing): M3Q_139.
- L-Glutamine => 5-Phosphoribosylamine. 5-Phosphoribosylamine + Diphosphate + L-Glutamate <=> L-Glutamine + 5-Phospho-alpha-D-ribose 1-diphosphate + H2O (R01072, EC 2.4.2.14). Catalysed by amidophosphoribosyltransferase: M3Q_2719.
- (S)-1-Pyrroline-5-carboxylate <=> L-Glutamate. (S)-1-Pyrroline-5-carboxylate + NAD+ + 2 H2O <=> L-Glutamate + NADH + H+ (R00707, EC 1.2.1.88). Catalysed by RHH-type transcriptional regulator, proline utilization regulon repressor / proline dehydrogenase / delta 1-pyrroline-5-carboxylate dehydrogenase: M3Q_1925.
- (S)-1-Pyrroline-5-carboxylate <=> L-Glutamate. (S)-1-Pyrroline-5-carboxylate + NADP+ + 2 H2O <=> L-Glutamate + NADPH + H+ (R00708, EC 1.2.1.88). Catalysed by RHH-type transcriptional regulator, proline utilization regulon repressor / proline dehydrogenase / delta 1-pyrroline-5-carboxylate dehydrogenase: M3Q_1925.
- L-Alanine <=> Pyruvate. L-Alanine + 2-Oxoglutarate <=> Pyruvate + L-Glutamate (R00258, EC 2.6.1.2). Catalysed by alanine-synthesizing transaminase: M3Q_1855.
- L-Aspartate <=> Oxaloacetate. L-Aspartate + 2-Oxoglutarate <=> Oxaloacetate + L-Glutamate (R00355, EC 2.6.1.1). Catalysed by aspartate aminotransferase: M3Q_3020.
- L-Aspartate => Oxaloacetate. L-Aspartate + H2O + Oxygen <=> Oxaloacetate + Ammonia + Hydrogen peroxide (R00357, EC 1.4.3.16). Catalysed by L-aspartate oxidase: M3Q_3036.
- L-Aspartate => L-Alanine. L-Aspartate <=> L-Alanine + CO2 (R00397, EC 4.1.1.12). Catalysed by aspartate 4-decarboxylase: M3Q_2677.
- L-Asparagine => L-Aspartate. L-Asparagine + H2O <=> L-Aspartate + Ammonia (R00485, EC 3.5.1.1, 3.5.1.38). Catalysed by L-asparaginase: M3Q_679; glutamin-(asparagin-)ase: M3Q_1853.
- L-Aspartate => Fumarate. L-Aspartate <=> Fumarate + Ammonia (R00490, EC 4.3.1.1). Catalysed by aspartate ammonia-lyase: M3Q_2113.
- L-Aspartate => N6-(1,2-Dicarboxyethyl)-AMP. GTP + IMP + L-Aspartate <=> GDP + Orthophosphate + N6-(1,2-Dicarboxyethyl)-AMP (R01135, EC 6.3.4.4). Catalysed by adenylosuccinate synthase: M3Q_1534.
- N6-(1,2-Dicarboxyethyl)-AMP => Fumarate. N6-(1,2-Dicarboxyethyl)-AMP <=> Fumarate + AMP (R01083, EC 4.3.2.2). Catalysed by adenylosuccinate lyase: M3Q_2952.
- L-Aspartate => N-Carbamoyl-L-aspartate. Carbamoyl phosphate + L-Aspartate <=> Orthophosphate + N-Carbamoyl-L-aspartate (R01397, EC 2.1.3.2). Catalysed by aspartate carbamoyltransferase catalytic subunit: M3Q_1549.
- L-Aspartate => N-(L-Arginino)succinate. ATP + L-Citrulline + L-Aspartate <=> AMP + Diphosphate + N-(L-Arginino)succinate (R01954, EC 6.3.4.5). Catalysed by argininosuccinate synthase: M3Q_1487.
- N-(L-Arginino)succinate => Fumarate. N-(L-Arginino)succinate <=> Fumarate + L-Arginine (R01086, EC 4.3.2.1). Catalysed by argininosuccinate lyase: M3Q_524.
